One subsystem of AGORA2 Salmonella enterica subsp enterica serovar Agona str 51 E 09, a genome-scale metabolic model of Salmonella enterica subsp enterica serovar Agona str 51 E 09, version 2.01: 3 reactions and 3 genes.

- ATP + Dimethylallyl diphosphate + proton ⇌ Isopentenyladenosine-5-triphosphate + Diphosphate in the cytosol. 2-Isopentenyl-diphosphate:ATP delta2-isopentenyltransferase, encoded by SA51_RS09235 or WP_000764711.1.
- O-Acetyl-L-serine + trans-Zeatin ⇌ Acetate + proton + Lupinate in the cytosol. O-Acetyl-L-serine acetate-lyase (adding N6-substituted adenine), encoded by WP_001109234.1.
- ADP + Dimethylallyl diphosphate + proton ⇌ Isopnetenyladenosine-5-diphosphate + Diphosphate in the cytosol. 2-Isopentenyl-diphosphate:ADP delta2-isopentenyltransferase, encoded by WP_000764711.1 or SA51_RS09235.

Subsystem: Zeatin biosynthesis